One subsystem of blankName (saracardoso/Metabolic_Models), a genome-scale metabolic model of Homo sapiens: 53 reactions and 40 genes.

1. MAR04681, EC 4.1.1.28
   H+ + phenylalanine → CO2 + phenethylamine  (cytosol)
   Genes: DDC Closed in the default model.

2. MAR04682, EC 1.4.3.4, 1.4.3.21
   H2O + O2 + phenethylamine → H+ + H2O2 + NH3 + phenylacetaldehyde  (cytosol)
   Genes: AOC1 or MAOB or AOC3 or AOC2 or MAOA Closed in the default model.

3. MAR04683, EC 1.2.1.5, 1.2.1.39
   H2O + NAD+ + phenylacetaldehyde → 2 H+ + NADH + phenylacetate  (cytosol)
   Genes: ALDH3B1 or ALDH3A1 or ALDH3B2 or ALDH1A3
   Evidence: PMID 15230339 Closed in the default model.

4. MAR04686, EC 1.2.1.5
   2 H+ + NADPH + phenylacetate → H2O + NADP+ + phenylacetaldehyde  (cytosol)
   Genes: ALDH3B1 or ALDH3A1 or ALDH3B2 or ALDH1A3
   Evidence: PMID 17379813, 18621017 Closed in the default model.

5. Formation of Tyraminium
   H+ + NADPH + O2 + phenethylamine → H2O + NADP+ + tyramine  (cytosol)
   Evidence: PMID 23683503 Closed in the default model.

6. MAR08535, EC 2.8.2.1
   PAPS + tyramine → H+ + PAP + tyramine-O-sulfate  (cytosol)
   Genes: SULT1A1 or SULT1A2 or SULT1A4 or SULT1A3 Closed in the default model.

7. Formation of Dopamine
   H+ + NADPH + O2 + tyramine → dopamine + H2O + NADP+  (cytosol)
   Evidence: PMID 23683503 Closed in the default model.

8. MAR07689, EC 2.8.2.1
   dopamine + PAPS → dopamine-3-O-sulfate + H+ + PAP  (cytosol)
   Genes: SULT1A1 or SULT1A2 or SULT1A4 or SULT1A3

9. Dopamine 4-O-Sulfotransferase, EC 2.8.2.1
   dopamine + PAPS → H+ + PAP + Dopamine 4-O-Sulphate  (cytosol)
   Genes: SULT1A1 or SULT1A3
   Evidence: PMID 23683503

10. Dopamine 4-O-Glucuronidation, EC 2.4.1.17
   dopamine + UDP-glucuronate → H+ + UDP + Dopamine-4-O-Glucuronide  (cytosol)
   Genes: (CHPF and CHSY1) or CSGALNACT1 or CSGALNACT2 or CHSY3
   Evidence: PMID 19116261

11. Dopamine 3-O-Glucuronidation, EC 2.4.1.17
   dopamine + UDP-glucuronate → H+ + UDP + Dopamine-3-O-Glucuronide  (cytosol)
   Genes: (CHPF and CHSY1) or CSGALNACT1 or CSGALNACT2 or CHSY3
   Evidence: PMID 23683503

12. Tyrosinase: Dopamine Oxidation, EC 1.14.18.1
   2 dopamine + O2 → 2 dopamine-O-quinone + 2 H2O  (cytosol)
   Genes: TYR
   Evidence: PMID 10563835

13. Dopamine-O-Quinone Cysteine Addition
   cysteine + dopamine-O-quinone → 5-S-Cysteinyldopamine  (cytosol)
   Evidence: PMID 9952424 Closed in the default model.

14. MAR04702, EC 4.1.1.-
   homogentisate + NADPH + O2 → CO2 + gentisate aldehyde + H2O + NADP+  (cytosol)

15. MAR04703, EC 1.2.1.29
   gentisate aldehyde + H2O + NAD+ → 2,5-dihydroxybenzoate + 2 H+ + NADH  (cytosol)
   Genes: AOX1
   Evidence: PMID 11569919, 16143537

16. MAR04704, EC 1.2.3.1
   gentisate aldehyde + H2O + O2 → 2,5-dihydroxybenzoate + H+ + H2O2  (cytosol)
   Genes: AOX1
   Evidence: PMID 11569919, 16143537 Closed in the default model.

17. MAR07701, EC 1.11.1.-, 1.6.3.1
   H+ + NADPH + O2 → H2O2 + NADP+  (cytosol)
   Genes: DUOX1 or DUOX2 Closed in the default model.

18. MAR08094
   noradrenaline + PAPS → H+ + norepinephrine sulfate + PAP  (cytosol)
   Genes: SULT1A3

19. MAR08529, EC 1.4.3.6, 1.4.3.21, 1.4.3.22
   H2O + methylamine + O2 → formaldehyde + H+ + H2O2 + NH3  (cytosol)
   Genes: AOC1 or AOC3 or AOC2 Closed in the default model.

20. MAR03935, EC 4.4.1.22
   formaldehyde + GSH ⇌ hydroxymethylglutathione  (cytosol)
   Genes: HMGCL

21. MAR08530, EC 1.1.1.1
   formaldehyde + GSH + NAD+ → formylglutathione + H+ + NADH  (cytosol)
   Genes: ADHFE1 or ADH6 or ADH1A or ADH7 or ADH1B or ADH5 or ADH4 or ADH1C Closed in the default model.

22. MAR08534, EC 2.8.2.1
   PAPS + triiodothyronine → 3,5,3-triiodothyronine-4-sulfate + H+ + PAP  (cytosol)
   Genes: SULT1A1 or SULT1A2 or SULT1A4 or SULT1A3 Closed in the default model.

23. MAR08537, EC 1.14.16.2
   O2 + tetrahydrobiopterin + tyrosine → 4alpha-hydroxytetrahydrobiopterin + L-dopa  (cytosol)
   Genes: TH Closed in the default model.

24. MAR08542, EC 1.14.18.1
   2 L-dopa + O2 → 2 H2O + 2 L-dopaquinone  (cytosol)
   Genes: TYR

25. MAR08541, EC 1.14.18.1
   O2 + 2 tyrosine → 2 L-dopa  (cytosol)
   Genes: TYR Closed in the default model.

26. Methylamine Oxidase, EC 1.4.3.6
   H2O + methylamine + O2 → formaldehyde + H2O2 + NH4+  (cytosol)
   Genes: AOC1 or AOC3 or AOC2
   Evidence: PMID 11136547, 14715500, 9131641 Closed in the default model.

27. Acetylation of Tyrosine, EC 2.3.1.1
   acetyl-CoA + tyrosine → CoA + H+ + N-Acetyl-Tyrosine  (mitochondria)
   Evidence: PMID 7705801, 2507878, 11005799 Closed in the default model.

28. Alternative Route for Formation of Succinylacetone, from Fumarylacetoacetate
   fumarylacetoacetate + H+ + NADH → NAD+ + Succinyl-Acetoacetate  (cytosol)
   Evidence: PMID 270706, 8790725, 12052898, 16448836, 7246125, 8776026

29. Alternative Route for Formation of Succinylacetone, from Succinyl-Acetoacetate
   H+ + Succinyl-Acetoacetate → CO2 + Succinylacetone  (cytosol)
   Evidence: PMID 270706, 8790725, 12052898, 16448836, 7246125, 8776026

30. Alternative Route for Formation of Succinylacetone, from Maleylacetoacetate
   4-maleylacetoacetate + H+ + NADH → NAD+ + Succinyl-Acetoacetate  (cytosol)
   Evidence: PMID 270706, 8790725, 12052898, 16448836, 7246125, 8776026 Closed in the default model.

31. Formation of Vanilpyruvic Acid from Vanilalanine, EC 2.6.1.2
   3-O-methyldopa + AKG → glutamate + Vanilpyruvic Acid  (cytosol)
   Genes: GPT2 or GPT Closed in the default model.

32. Formation of Vanil-Lactate
   H+ + NADH + Vanilpyruvic Acid → NAD+ + Vanil-Lactate  (cytosol) Closed in the default model.

33. Acetylation of 3-Methoxy-Tyrosine
   acetyl-CoA + 3-O-methyldopa → CoA + H+ + N-Acetylvanilalanine  (mitochondria) Closed in the default model.

34. 3, 4-Dihydroxyphenylethanol:NADP+ Reductase, EC 1.1.1.2
   3,4-dihydroxyphenylacetaldehyde + H+ + NADPH → NADP+ + 3,4-Dihydroxyphenylethanol  (cytosol)
   Genes: AKR1A1
   Evidence: PMID 10797558

35. Gamma-Glutamyltransferase, EC 2.3.2.2
   H2O + 5-S-glutathionyl-L-dopa → glutamate + 5-S-Cysteinylglycine Dopa  (extracellular)
   Genes: GGT5
   Evidence: PMID 9195564 Closed in the default model.

36. Cysteinylglycine Dipeptidase
   H2O + 5-S-Cysteinylglycine Dopa → glycine + 5-S-cysteinyldopa  (extracellular)
   Evidence: PMID 9195564 Closed in the default model.

37. MAR04685, EC 1.2.1.5, 1.2.1.39
   H2O + NAD+ + phenylacetaldehyde → 2 H+ + NADH + phenylacetate  (mitochondria)
   Genes: ALDH3B1 or ALDH3A1 or ALDH3B2 or ALDH1A3
   Evidence: PMID 15230339 Closed in the default model.

38. MAR04687, EC 1.2.1.5
   2 H+ + NADPH + phenylacetate → H2O + NADP+ + phenylacetaldehyde  (mitochondria)
   Genes: ALDH3B1 or ALDH3A1 or ALDH3B2 or ALDH1A3
   Evidence: PMID 17379813, 18621017 Closed in the default model.

39. MAR06988, EC 1.11.1.8
   2 H+ + H2O2 + 2 iodide → 2 H2O + iodine  (cytosol)
   Genes: TPO

40. MAR08543, EC 1.11.1.8
   3-iodo-L-tyrosine + iodine → 3,5-diiodo-L-tyrosine + H+ + iodide  (cytosol)
   Genes: TPO

41. MAR08544, EC 1.11.1.8
   iodine + tyrosine → 3-iodo-L-tyrosine + H+ + iodide  (cytosol)
   Genes: TPO

42. MAR08533, EC 1.14.18.1
   2 2-carboxy-2,3-dihydro-5,6-dihydroxyindole + O2 → 2 H2O + 2 L-dopachrome  (cytosol)
   Genes: TYR Closed in the default model.

43. MAR09733
   H+ + L-dopachrome → CO2 + 5,6-dihydroxyindole  (cytosol) Closed in the default model.

44. MAR09734, EC 1.14.18.1
   O2 + 2 5,6-dihydroxyindole → 2 H2O + 2 indole-5,6-quinone  (cytosol)
   Genes: TYR Closed in the default model.

45. MAR08540
   5,6-dihydroxyindole-2-carboxylate + O2 + indole-5,6-quinone → H2O + eumelanin  (cytosol) Closed in the default model.

46. RE3198C
   H+ + L-dopachrome + NADH → 2-carboxy-2,3-dihydro-5,6-dihydroxyindole + NAD+  (cytosol)
   Evidence: PMID 11744399 Closed in the default model.

47. L-Dopachrome Decarboxylation
   H+ + L-dopachrome → CO2 + dopaminochrome  (cytosol)
   Evidence: PMID 23683503 Closed in the default model.

48. 2, 3-Dihydro-1H-Indole-5, 6-Dione Tautomerization
   2,3-Dihydro-1H-Indole-5,6-Dione ⇌ dopaminochrome  (cytosol)

49. Tyrosinase: 5, 6-Dihydroxyindole Oxygen Oxidoreductase, EC 1.14.18.1
   2 dopaminochrome + O2 → 2 H2O + 2 indole-5,6-quinone  (cytosol)
   Genes: TYR
   Evidence: PMID 24548101 Closed in the default model.

50. Leukoaminochrome Autoxidation
   leukoaminochrome + O2 → H2O2 + 2,3-Dihydro-1H-Indole-5,6-Dione  (cytosol)
   Evidence: PMID 22966478

51. Dt-Diaphorase: NADP Quinone Oxireductase
   H+ + NADPH + 2,3-Dihydro-1H-Indole-5,6-Dione → leukoaminochrome + NADP+  (cytosol)
   Genes: NQO1
   Evidence: PMID 22966478 Closed in the default model.

52. Dt-Diaphorase: NAD Quinone Oxireductase
   H+ + NADH + 2,3-Dihydro-1H-Indole-5,6-Dione → leukoaminochrome + NAD+  (cytosol)
   Genes: NQO1
   Evidence: PMID 22966478 Closed in the default model.

53. 2, 3-Dihydro-1H-Indole-5, 6-Dione Glutathione Conjugation, EC 2.5.1.18
   GSH + 2,3-Dihydro-1H-Indole-5,6-Dione → 4-S-Glutathionyl-5,6-Dihydroxyindoline  (cytosol)
   Genes: GSTM2
   Evidence: PMID 24548101 Closed in the default model.

Subsystem: Tyrosine metabolism